AGORA2 Cutibacterium acnes HL002PA1: Lipopolysaccharide biosynthesis
Organism: Cutibacterium acnes HL002PA1
3 reactions and 4 genes.

1. Glucosyltransferase IV, reversible (GLCTR4r), EC 2.4.1.-
   phosphate + Sucrose <=> D-Fructose + D-Glucose 1-phosphate  (cytosol)
   Genes: HMPREF9613_RS04675

2. D-glycero-D-manno-heptose 1,7-bisphosphate phosphatase (GMHEPPA), EC 3.1.3.82, 3.1.3.83
   D-Glycero-D-manno-heptose 1,7-bisphosphate + H2O => D-Glycero-D-manno-heptose 1-phosphate + phosphate  (cytosol)
   Genes: WP_032500099.1

3. 3-deoxy-manno-octulosonate cytidylyltransferase (KDOCT2), EC 2.7.7.38
   CTP + 3-Deoxy-D-manno-2-octulosonate => CMP-3-deoxy-D-manno-octulosonate + Diphosphate  (cytosol)
   Genes: HMPREF9613_RS01035 or WP_002516978.1

Genes: HMPREF9613_RS04675, WP_032500099.1, HMPREF9613_RS01035, WP_002516978.1